Organism: Prevotella albensis DSM 11370 = JCM 12258
Category: Metabolite Pathway / Metabolic
Propagated by homology from SMP0002094

Description
Thioredoxins are a class of proteins that are used in redox reactions, and are found in all living organisms. In humans, they respond to reactive oxygen species, while in plants they are important for growth, photosynthesis, flowering and seed formation. In E. coli, thioredoxins catalyze a number of redox reactions, and are important in stress response, as well as other functions. In this pathway, oxidized thioredoxin is reduced by thioredoxin reductase, in order to form reduced thioredoxin. This reaction also uses NADPH as a cofactor. Reduced thioredoxin then, as part of a redox reaction, acts as the oxidizing agent and converts an oxidized electron acceptor into a reduced electron acceptor. This then produces oxidized thioredoxin, which can be further reduced and reused in other redox reactions.

Pathway: Thioredoxin Pathway (SMP0355967)